One subsystem of phaeogem Ectocarpus sp6 SP, a genome-scale metabolic model of Ectocarpus: 4 reactions and 27 genes.

- S-adenosyl-L-methionine + 3-demethylubiquinol-9 => H+ + ubiquinol-9 + S-adenosyl-L-homocysteine in the cytosol. 2-octaprenyl-3-methyl-5-hydroxy-6-methoxy-1,4-benzoquinone methyltransferase, encoded by (Ecto_sp6_S_contig26_7991_1) or (Ecto_sp6_S_contig26_7869_1) or (Ecto_sp6_S_contig52_13776_1).
- all-trans-nonaprenyl diphosphate + 4-Hydroxybenzoate => 4-hydroxy-3-nonaprenylbenzoate + diphosphate in the cytosol. solanesyl-diphosphate:4-hydroxybenzoate nonaprenyltransferase, encoded by (Ecto_sp6_S_contig45_12464_1) or (Ecto_sp6_S_contig7_16098_1) or (Ecto_sp6_S_contig45_12463_1) or (Ecto_sp6_S_contig7_16099_1 and Ecto_sp6_S_contig7_16098_1) or (Ecto_sp6_S_contig7_16099_1).
- S-adenosyl-L-methionine + 2-methoxy-6-all trans-nonaprenyl-1,4-benzoquinol => H+ + 6-methoxy-3-methyl-2-all-trans-nonaprenyl-1,4-benzoquinol + S-adenosyl-L-homocysteine in the cytosol. RXN-9242, encoded by (Ecto_sp6_S_contig65_15459_1) or (Ecto_sp6_S_contig60_14892_1) or (Ecto_sp6_S_contig144_3789_1) or (Ecto_sp6_S_contig65_15459_1 and Ecto_sp6_S_contig5_13413_1 and Ecto_sp6_S_contig1_389_1 and Ecto_sp6_S_contig47_12832_1) or (Ecto_sp6_S_contig60_14892_1 and Ecto_sp6_S_contig111_1514_1) or (Ecto_sp6_S_contig3_9073_1) or (Ecto_sp6_S_contig51_13641_1) or (Ecto_sp6_S_contig80_17268_1) or (Ecto_sp6_S_contig46_12615_1) or (Ecto_sp6_S_contig81_17372_1) or (Ecto_sp6_S_contig12_2127_1) or (Ecto_sp6_S_contig9_18176_1) or (Ecto_sp6_S_contig61_14897_1 and Ecto_sp6_S_contig123_2351_1 and Ecto_sp6_S_contig376_10835_1 and Ecto_sp6_S_contig123_2349_1) or (Ecto_sp6_S_contig1_321_1).
- S-adenosyl-L-methionine + 3,4-dihydroxy-5-all-trans-nonaprenylbenzoate => H+ + 3-methoxy-4-hydroxy-5-all-trans-nonaprenylbenzoate + S-adenosyl-L-homocysteine in the cytosol. nonaprenyldihydroxybenzoate methyltransferase, encoded by (Ecto_sp6_S_contig3_8972_1) or (Ecto_sp6_S_contig26_7869_1).

Genes: Ecto_sp6_S_contig26_7991_1, Ecto_sp6_S_contig26_7869_1, Ecto_sp6_S_contig52_13776_1, Ecto_sp6_S_contig45_12464_1, Ecto_sp6_S_contig7_16098_1, Ecto_sp6_S_contig45_12463_1, Ecto_sp6_S_contig7_16099_1, Ecto_sp6_S_contig65_15459_1, Ecto_sp6_S_contig60_14892_1, Ecto_sp6_S_contig144_3789_1, Ecto_sp6_S_contig5_13413_1, Ecto_sp6_S_contig1_389_1, Ecto_sp6_S_contig47_12832_1, Ecto_sp6_S_contig111_1514_1, Ecto_sp6_S_contig3_9073_1, Ecto_sp6_S_contig51_13641_1, Ecto_sp6_S_contig80_17268_1, Ecto_sp6_S_contig46_12615_1, Ecto_sp6_S_contig81_17372_1, Ecto_sp6_S_contig12_2127_1, Ecto_sp6_S_contig9_18176_1, Ecto_sp6_S_contig61_14897_1, Ecto_sp6_S_contig123_2351_1, Ecto_sp6_S_contig376_10835_1, Ecto_sp6_S_contig123_2349_1, Ecto_sp6_S_contig1_321_1, Ecto_sp6_S_contig3_8972_1

Subsystem: ubiquinol-9 biosynthesis (eukaryotic)